Transport, extracellular in an organism or community that the file does not name (part 6 of 9)
Subsystem of Recon2.2_FBC_trimmed_final (PhysiCelldFBA/dfba_sbml_models), a genome-scale metabolic model of an organism or community that the file does not name. It holds 1339 reactions and 220 genes.
The model file names no subsystems; reactions are grouped by the subsystem or pathway that their identifiers have in BiGG, VMH, KEGG or MetaCyc, so a group may be only a fragment of its pathway.

686. Y+LAT2 Utilized transport
   L-glutamine [cytoplasm] + sodium(1+) [extracellular space] + L-tryptophan [extracellular space] => L-glutamine [extracellular space] + sodium(1+) [cytoplasm] + L-tryptophan [cytoplasm]
   Genes: HGNC_11064

687. Y+LAT2 Utilized transport
   L-glutamine [extracellular space] + sodium(1+) [extracellular space] + L-tryptophan [cytoplasm] => L-glutamine [cytoplasm] + sodium(1+) [cytoplasm] + L-tryptophan [extracellular space]
   Genes: HGNC_11064

688. Y+LAT2 Utilized transport
   L-glutamine [cytoplasm] + sodium(1+) [extracellular space] + L-phenylalanine [extracellular space] => L-glutamine [extracellular space] + sodium(1+) [cytoplasm] + L-phenylalanine [cytoplasm]
   Genes: HGNC_11064

689. Y+LAT2 Utilized transport
   L-glutamine [extracellular space] + sodium(1+) [extracellular space] + L-phenylalanine [cytoplasm] => L-glutamine [cytoplasm] + sodium(1+) [cytoplasm] + L-phenylalanine [extracellular space]
   Genes: HGNC_11064

690. Y+LAT2 Utilized transport
   L-glutamine [cytoplasm] + sodium(1+) [extracellular space] + L-tyrosine [extracellular space] => L-glutamine [extracellular space] + sodium(1+) [cytoplasm] + L-tyrosine [cytoplasm]
   Genes: HGNC_11064

691. Y+LAT2 Utilized transport
   L-glutamine [extracellular space] + sodium(1+) [extracellular space] + L-tyrosine [cytoplasm] => L-glutamine [cytoplasm] + sodium(1+) [cytoplasm] + L-tyrosine [extracellular space]
   Genes: HGNC_11064

692. Y+LAT2 Utilized transport
   L-glutamine [cytoplasm] + L-leucine [extracellular space] + sodium(1+) [extracellular space] => L-glutamine [extracellular space] + L-leucine [cytoplasm] + sodium(1+) [cytoplasm]
   Genes: HGNC_11064

693. Y+LAT2 Utilized transport
   L-glutamine [extracellular space] + L-leucine [cytoplasm] + sodium(1+) [extracellular space] => L-glutamine [cytoplasm] + L-leucine [extracellular space] + sodium(1+) [cytoplasm]
   Genes: HGNC_11064

694. Y+LAT2 Utilized transport
   L-glutamine [cytoplasm] + sodium(1+) [extracellular space] + L-proline [extracellular space] => L-glutamine [extracellular space] + sodium(1+) [cytoplasm] + L-proline [cytoplasm]
   Genes: HGNC_11064

695. Y+LAT2 Utilized transport
   L-glutamine [extracellular space] + sodium(1+) [extracellular space] + L-proline [cytoplasm] => L-glutamine [cytoplasm] + sodium(1+) [cytoplasm] + L-proline [extracellular space]
   Genes: HGNC_11064

696. Y+LAT2 Utilized transport
   L-glutamine [cytoplasm] + sodium(1+) [extracellular space] + L-valine [extracellular space] => L-glutamine [extracellular space] + sodium(1+) [cytoplasm] + L-valine [cytoplasm]
   Genes: HGNC_11064

697. Y+LAT2 Utilized transport
   L-glutamine [extracellular space] + sodium(1+) [extracellular space] + L-valine [cytoplasm] => L-glutamine [cytoplasm] + sodium(1+) [cytoplasm] + L-valine [extracellular space]
   Genes: HGNC_11064

698. Y+LAT2 Utilized transport
   L-glutamine [cytoplasm] + L-homoserine [extracellular space] + sodium(1+) [extracellular space] => L-glutamine [extracellular space] + L-homoserine [cytoplasm] + sodium(1+) [cytoplasm]
   Genes: HGNC_11064

699. Y+LAT2 Utilized transport
   L-glutamine [extracellular space] + L-homoserine [cytoplasm] + sodium(1+) [extracellular space] => L-glutamine [cytoplasm] + L-homoserine [extracellular space] + sodium(1+) [cytoplasm]
   Genes: HGNC_11064

700. Y+LAT2 Utilized transport
   L-glutamine [cytoplasm] + L-isoleucine [extracellular space] + sodium(1+) [extracellular space] => L-glutamine [extracellular space] + L-isoleucine [cytoplasm] + sodium(1+) [cytoplasm]
   Genes: HGNC_11064

701. Y+LAT2 Utilized transport
   L-glutamine [extracellular space] + L-isoleucine [cytoplasm] + sodium(1+) [extracellular space] => L-glutamine [cytoplasm] + L-isoleucine [extracellular space] + sodium(1+) [cytoplasm]
   Genes: HGNC_11064

702. Amino Acid-Polyamine-Organocation (APC) TCDB:2.A.3.8.15
   L-glutamine [cytoplasm] + L-lysinium(1+) [extracellular space] => L-glutamine [extracellular space] + L-lysinium(1+) [cytoplasm]
   Genes: HGNC_11067

703. Y+LAT2 Utilized transport
   L-glutamine [extracellular space] + L-lysinium(1+) [cytoplasm] + sodium(1+) [extracellular space] => L-glutamine [cytoplasm] + L-lysinium(1+) [extracellular space] + sodium(1+) [cytoplasm]
   Genes: HGNC_11064

704. Amino Acid-Polyamine-Organocation (APC) TCDB:2.A.3.8.15
   L-glutamine [cytoplasm] + ornithine [extracellular space] => L-glutamine [extracellular space] + ornithine [cytoplasm]
   Genes: HGNC_11067

705. Y+LAT2 Utilized transport
   L-glutamine [extracellular space] + sodium(1+) [extracellular space] + ornithine [cytoplasm] => L-glutamine [cytoplasm] + sodium(1+) [cytoplasm] + ornithine [extracellular space]
   Genes: HGNC_11064

706. Amino Acid-Polyamine-Organocation (APC) TCDB:2.A.3.8.15
   L-glutamine [cytoplasm] + L-histidine [extracellular space] => L-glutamine [extracellular space] + L-histidine [cytoplasm]
   Genes: HGNC_11067

707. Y+LAT2 Utilized transport
   L-glutamine [extracellular space] + L-histidine [cytoplasm] + sodium(1+) [extracellular space] => L-glutamine [cytoplasm] + L-histidine [extracellular space] + sodium(1+) [cytoplasm]
   Genes: HGNC_11064

708. Y+LAT2 Utilized transport
   L-histidine [cytoplasm] + ornithine [extracellular space] <=> L-histidine [extracellular space] + ornithine [cytoplasm]
   Genes: HGNC_11064

709. Amino Acid-Polyamine-Organocation (APC) TCDB:2.A.3.8.15
   glycine [cytoplasm] + L-histidine [extracellular space] => glycine [extracellular space] + L-histidine [cytoplasm]
   Genes: HGNC_11067

710. Amino Acid-Polyamine-Organocation (APC) TCDB:2.A.3.8.1
   glycine [extracellular space] + L-methionine [cytoplasm] <=> glycine [cytoplasm] + L-methionine [extracellular space]
   Genes: HGNC_11063

711. Amino Acid-Polyamine-Organocation (APC) TCDB:2.A.3.8.1
   glycine [extracellular space] + L-tryptophan [cytoplasm] <=> glycine [cytoplasm] + L-tryptophan [extracellular space]
   Genes: HGNC_11063

712. Amino Acid-Polyamine-Organocation (APC) TCDB:2.A.3.8.1
   glycine [extracellular space] + L-phenylalanine [cytoplasm] <=> glycine [cytoplasm] + L-phenylalanine [extracellular space]
   Genes: HGNC_11063

713. Amino Acid-Polyamine-Organocation (APC) TCDB:2.A.3.8.1
   glycine [extracellular space] + L-tyrosine [cytoplasm] <=> glycine [cytoplasm] + L-tyrosine [extracellular space]
   Genes: HGNC_11063

714. Amino Acid-Polyamine-Organocation (APC) TCDB:2.A.3.8.1
   glycine [extracellular space] + L-proline [cytoplasm] <=> glycine [cytoplasm] + L-proline [extracellular space]
   Genes: HGNC_11063

715. Amino Acid-Polyamine-Organocation (APC) TCDB:2.A.3.8.1
   glycine [extracellular space] + L-valine [cytoplasm] <=> glycine [cytoplasm] + L-valine [extracellular space]
   Genes: HGNC_11063

716. Amino Acid-Polyamine-Organocation (APC) TCDB:2.A.3.8.1
   glycine [extracellular space] + L-isoleucine [cytoplasm] <=> glycine [cytoplasm] + L-isoleucine [extracellular space]
   Genes: HGNC_11063

717. Y+LAT2 Utilized transport
   glycine [cytoplasm] + sodium(1+) [extracellular space] + L-serine [extracellular space] => glycine [extracellular space] + sodium(1+) [cytoplasm] + L-serine [cytoplasm]
   Genes: HGNC_11064

718. Y+LAT2 Utilized transport
   glycine [extracellular space] + sodium(1+) [extracellular space] + L-serine [cytoplasm] => glycine [cytoplasm] + sodium(1+) [cytoplasm] + L-serine [extracellular space]
   Genes: HGNC_11064

719. Y+LAT2 Utilized transport
   glycine [cytoplasm] + L-methionine [extracellular space] + sodium(1+) [extracellular space] => glycine [extracellular space] + L-methionine [cytoplasm] + sodium(1+) [cytoplasm]
   Genes: HGNC_11064

720. Y+LAT2 Utilized transport
   glycine [extracellular space] + L-methionine [cytoplasm] + sodium(1+) [extracellular space] => glycine [cytoplasm] + L-methionine [extracellular space] + sodium(1+) [cytoplasm]
   Genes: HGNC_11064

721. Y+LAT2 Utilized transport
   glycine [cytoplasm] + sodium(1+) [extracellular space] + L-tryptophan [extracellular space] => glycine [extracellular space] + sodium(1+) [cytoplasm] + L-tryptophan [cytoplasm]
   Genes: HGNC_11064

722. Y+LAT2 Utilized transport
   glycine [extracellular space] + sodium(1+) [extracellular space] + L-tryptophan [cytoplasm] => glycine [cytoplasm] + sodium(1+) [cytoplasm] + L-tryptophan [extracellular space]
   Genes: HGNC_11064

723. Y+LAT2 Utilized transport
   glycine [cytoplasm] + sodium(1+) [extracellular space] + L-phenylalanine [extracellular space] => glycine [extracellular space] + sodium(1+) [cytoplasm] + L-phenylalanine [cytoplasm]
   Genes: HGNC_11064

724. Y+LAT2 Utilized transport
   glycine [extracellular space] + sodium(1+) [extracellular space] + L-phenylalanine [cytoplasm] => glycine [cytoplasm] + sodium(1+) [cytoplasm] + L-phenylalanine [extracellular space]
   Genes: HGNC_11064

725. Y+LAT2 Utilized transport
   glycine [cytoplasm] + sodium(1+) [extracellular space] + L-tyrosine [extracellular space] => glycine [extracellular space] + sodium(1+) [cytoplasm] + L-tyrosine [cytoplasm]
   Genes: HGNC_11064

726. Y+LAT2 Utilized transport
   glycine [extracellular space] + sodium(1+) [extracellular space] + L-tyrosine [cytoplasm] => glycine [cytoplasm] + sodium(1+) [cytoplasm] + L-tyrosine [extracellular space]
   Genes: HGNC_11064

727. Y+LAT2 Utilized transport
   glycine [cytoplasm] + L-leucine [extracellular space] + sodium(1+) [extracellular space] => glycine [extracellular space] + L-leucine [cytoplasm] + sodium(1+) [cytoplasm]
   Genes: HGNC_11064

728. Y+LAT2 Utilized transport
   glycine [extracellular space] + L-leucine [cytoplasm] + sodium(1+) [extracellular space] => glycine [cytoplasm] + L-leucine [extracellular space] + sodium(1+) [cytoplasm]
   Genes: HGNC_11064

729. Y+LAT2 Utilized transport
   glycine [cytoplasm] + sodium(1+) [extracellular space] + L-proline [extracellular space] => glycine [extracellular space] + sodium(1+) [cytoplasm] + L-proline [cytoplasm]
   Genes: HGNC_11064

730. Y+LAT2 Utilized transport
   glycine [extracellular space] + sodium(1+) [extracellular space] + L-proline [cytoplasm] => glycine [cytoplasm] + sodium(1+) [cytoplasm] + L-proline [extracellular space]
   Genes: HGNC_11064

731. Y+LAT2 Utilized transport
   glycine [cytoplasm] + sodium(1+) [extracellular space] + L-valine [extracellular space] => glycine [extracellular space] + sodium(1+) [cytoplasm] + L-valine [cytoplasm]
   Genes: HGNC_11064

732. Y+LAT2 Utilized transport
   glycine [extracellular space] + sodium(1+) [extracellular space] + L-valine [cytoplasm] => glycine [cytoplasm] + sodium(1+) [cytoplasm] + L-valine [extracellular space]
   Genes: HGNC_11064

733. Y+LAT2 Utilized transport
   glycine [cytoplasm] + sodium(1+) [extracellular space] + L-threonine [extracellular space] => glycine [extracellular space] + sodium(1+) [cytoplasm] + L-threonine [cytoplasm]
   Genes: HGNC_11064

734. Y+LAT2 Utilized transport
   glycine [extracellular space] + sodium(1+) [extracellular space] + L-threonine [cytoplasm] => glycine [cytoplasm] + sodium(1+) [cytoplasm] + L-threonine [extracellular space]
   Genes: HGNC_11064

735. Y+LAT2 Utilized transport
   glycine [cytoplasm] + L-homoserine [extracellular space] + sodium(1+) [extracellular space] => glycine [extracellular space] + L-homoserine [cytoplasm] + sodium(1+) [cytoplasm]
   Genes: HGNC_11064

736. Y+LAT2 Utilized transport
   glycine [extracellular space] + L-homoserine [cytoplasm] + sodium(1+) [extracellular space] => glycine [cytoplasm] + L-homoserine [extracellular space] + sodium(1+) [cytoplasm]
   Genes: HGNC_11064

737. Y+LAT2 Utilized transport
   glycine [cytoplasm] + L-isoleucine [extracellular space] + sodium(1+) [extracellular space] => glycine [extracellular space] + L-isoleucine [cytoplasm] + sodium(1+) [cytoplasm]
   Genes: HGNC_11064

738. Y+LAT2 Utilized transport
   glycine [extracellular space] + L-isoleucine [cytoplasm] + sodium(1+) [extracellular space] => glycine [cytoplasm] + L-isoleucine [extracellular space] + sodium(1+) [cytoplasm]
   Genes: HGNC_11064

739. Amino Acid-Polyamine-Organocation (APC) TCDB:2.A.3.8.15
   glycine [cytoplasm] + L-lysinium(1+) [extracellular space] => glycine [extracellular space] + L-lysinium(1+) [cytoplasm]
   Genes: HGNC_11067

740. Y+LAT2 Utilized transport
   glycine [extracellular space] + L-lysinium(1+) [cytoplasm] + sodium(1+) [extracellular space] => glycine [cytoplasm] + L-lysinium(1+) [extracellular space] + sodium(1+) [cytoplasm]
   Genes: HGNC_11064

741. Amino Acid-Polyamine-Organocation (APC) TCDB:2.A.3.8.15
   glycine [cytoplasm] + ornithine [extracellular space] => glycine [extracellular space] + ornithine [cytoplasm]
   Genes: HGNC_11067

742. Y+LAT2 Utilized transport
   glycine [extracellular space] + sodium(1+) [extracellular space] + ornithine [cytoplasm] => glycine [cytoplasm] + sodium(1+) [cytoplasm] + ornithine [extracellular space]
   Genes: HGNC_11064

743. transport of Glycine into the cell coupled with co-transport with Sodium and counter transport with proton by SNAT5 transporter.
   glycine [extracellular space] + H+ [cytoplasm] + sodium(1+) [extracellular space] <=> glycine [cytoplasm] + H+ [extracellular space] + sodium(1+) [cytoplasm]
   Genes: HGNC_18070

744. inositol transport via sodium symport
   myo-inositol [extracellular space] + sodium(1+) [extracellular space] <=> myo-inositol [cytoplasm] + sodium(1+) [cytoplasm]
   Genes: HGNC_11038

745. inositol transport in via proton symport
   H+ [extracellular space] + myo-inositol [extracellular space] <=> H+ [cytoplasm] + myo-inositol [cytoplasm]
   Genes: HGNC_15956

746. inositol transport via sodium symport
   myo-inositol [extracellular space] + 2 sodium(1+) [extracellular space] <=> myo-inositol [cytoplasm] + 2 sodium(1+) [cytoplasm]
   Genes: HGNC_23091

747. lactate transport by SMCT1
   (S)-lactate [extracellular space] + sodium(1+) [extracellular space] <=> (S)-lactate [cytoplasm] + sodium(1+) [cytoplasm]
   Genes: HGNC_19119

748. L-lactate reversible transport via proton symport
   H+ [extracellular space] + (S)-lactate [extracellular space] <=> H+ [cytoplasm] + (S)-lactate [cytoplasm]
   Genes: HGNC_10922 or HGNC_10924 or HGNC_10928 or HGNC_16270

749. Major Facilitator(MFS) TCDB:2.A.1.13.1
   (S)-lactate [cytoplasm] + pyruvate [extracellular space] <=> (S)-lactate [extracellular space] + pyruvate [cytoplasm]
   Genes: HGNC_10922

750. Major Facilitator(MFS) TCDB:2.A.1.13.1
   (S)-lactate [cytoplasm] + propionate [extracellular space] <=> (S)-lactate [extracellular space] + propionate [cytoplasm]
   Genes: HGNC_10922

751. Major Facilitator(MFS) TCDB:2.A.1.13.1
   butyrate [cytoplasm] + (S)-lactate [extracellular space] <=> butyrate [extracellular space] + (S)-lactate [cytoplasm]
   Genes: HGNC_10922

752. Major Facilitator(MFS) TCDB:2.A.1.13.1
   butyrate [cytoplasm] + propionate [extracellular space] <=> butyrate [extracellular space] + propionate [cytoplasm]
   Genes: HGNC_10922

753. Major Facilitator(MFS) TCDB:2.A.1.13.1
   butyrate [extracellular space] + all-trans-retinoate [cytoplasm] <=> butyrate [cytoplasm] + all-trans-retinoate [extracellular space]

754. Major Facilitator(MFS) TCDB:2.A.1.13.1
   (R)-3-hydroxybutyrate [cytoplasm] + butyrate [extracellular space] <=> (R)-3-hydroxybutyrate [extracellular space] + butyrate [cytoplasm]
   Genes: HGNC_10922

755. Major Facilitator(MFS) TCDB:2.A.1.13.1
   (R)-3-hydroxybutyrate [cytoplasm] + formate [extracellular space] <=> (R)-3-hydroxybutyrate [extracellular space] + formate [cytoplasm]
   Genes: HGNC_10922

756. Major Facilitator(MFS) TCDB:2.A.1.13.1
   (R)-3-hydroxybutyrate [cytoplasm] + propionate [extracellular space] <=> (R)-3-hydroxybutyrate [extracellular space] + propionate [cytoplasm]
   Genes: HGNC_10922

757. Major Facilitator(MFS) TCDB:2.A.1.13.1
   (R)-3-hydroxybutyrate [cytoplasm] + (S)-lactate [extracellular space] <=> (R)-3-hydroxybutyrate [extracellular space] + (S)-lactate [cytoplasm]
   Genes: HGNC_10922

758. Major Facilitator(MFS) TCDB:2.A.1.13.1
   (R)-3-hydroxybutyrate [cytoplasm] + all-trans-retinoate [extracellular space] <=> (R)-3-hydroxybutyrate [extracellular space] + all-trans-retinoate [cytoplasm]

759. Major Facilitator(MFS) TCDB:2.A.1.13.1
   formate [extracellular space] + all-trans-retinoate [cytoplasm] <=> formate [cytoplasm] + all-trans-retinoate [extracellular space]

760. Major Facilitator(MFS) TCDB:2.A.1.13.1
   propionate [extracellular space] + all-trans-retinoate [cytoplasm] <=> propionate [cytoplasm] + all-trans-retinoate [extracellular space]

761. Major Facilitator(MFS) TCDB:2.A.1.13.1
   propionate [cytoplasm] + pyruvate [extracellular space] <=> propionate [extracellular space] + pyruvate [cytoplasm]
   Genes: HGNC_10922

762. propionate transport by SMCT1
   sodium(1+) [extracellular space] + propionate [extracellular space] <=> sodium(1+) [cytoplasm] + propionate [cytoplasm]
   Genes: HGNC_19119

763. D-mannose transport via sodium cotransport
   D-mannose [extracellular space] + sodium(1+) [extracellular space] <=> D-mannose [cytoplasm] + sodium(1+) [cytoplasm]
   Genes: HGNC_22146 or HGNC_23155

764. mannose transport (uniport)
   D-mannose [extracellular space] <=> D-mannose [cytoplasm]
   Genes: HGNC_11005 or HGNC_11006 or HGNC_11007

765. Na+ / iodide cotransport
   iodide [extracellular space] + 2 sodium(1+) [extracellular space] <=> iodide [cytoplasm] + 2 sodium(1+) [cytoplasm]
   Genes: HGNC_11040

766. Iodide uniport
   iodide [extracellular space] <=> iodide [cytoplasm]
   Genes: HGNC_19119

767. Na+/K+ exchanging ATPase, EC 3.6.3.9
   ATP(4-) [cytoplasm] + H2O [cytoplasm] + potassium(1+) [extracellular space] + sodium(1+) [cytoplasm] => ADP(3-) [cytoplasm] + H+ [cytoplasm] + potassium(1+) [cytoplasm] + sodium(1+) [extracellular space] + phosphate [cytoplasm]
   Genes: (HGNC_14073 and HGNC_804) or (HGNC_14073 and HGNC_808) or (HGNC_799 and HGNC_804) or (HGNC_799 and HGNC_805) or (HGNC_799 and HGNC_806) or (HGNC_799 and HGNC_808) or (HGNC_800 and HGNC_804) or (HGNC_800 and HGNC_805) or (HGNC_800 and HGNC_808) or (HGNC_801 and HGNC_804) or (HGNC_801 and HGNC_805)

768. Glutamate transport via Na, H symport and K antiport
   L-glutamate(1-) [extracellular space] + H+ [extracellular space] + potassium(1+) [cytoplasm] + 3 sodium(1+) [extracellular space] => L-glutamate(1-) [cytoplasm] + H+ [cytoplasm] + potassium(1+) [extracellular space] + 3 sodium(1+) [cytoplasm]
   Genes: HGNC_10939 or HGNC_10940 or HGNC_10941 or HGNC_10944 or HGNC_10945

769. L-glutamate secretion via secretory vesicle (ATP driven), EC 3.6.3.21
   ATP(4-) [cytoplasm] + L-glutamate(1-) [cytoplasm] + H2O [cytoplasm] => ADP(3-) [cytoplasm] + L-glutamate(1-) [extracellular space] + H+ [cytoplasm] + phosphate [cytoplasm]
   Genes: HGNC_16703 or HGNC_16704 or HGNC_20151

770. Major Facilitator(MFS) TCDB:2.A.18.6.3
   L-glutamate(1-) [extracellular space] + sodium(1+) [extracellular space] => L-glutamate(1-) [cytoplasm] + sodium(1+) [cytoplasm]

771. Orotate-Glutamate Antiport
   L-glutamate(1-) [cytoplasm] + orotate [extracellular space] <=> L-glutamate(1-) [extracellular space] + orotate [cytoplasm]
   Genes: HGNC_10971

772. glutamate intake by system ASCT-1 transporter
   L-glutamate(1-) [extracellular space] + sodium(1+) [extracellular space] + L-proline [cytoplasm] => L-glutamate(1-) [cytoplasm] + sodium(1+) [cytoplasm] + L-proline [extracellular space]
   Genes: HGNC_10942

773. sodium transport (uniport)
   sodium(1+) [extracellular space] <=> sodium(1+) [cytoplasm]
   Genes: HGNC_11036 or HGNC_11038 or HGNC_11040

774. sodium proton antiporter (H:NA is 1:1)
   H+ [extracellular space] + sodium(1+) [cytoplasm] <=> H+ [cytoplasm] + sodium(1+) [extracellular space]
   Genes: HGNC_11071 or HGNC_11072 or HGNC_11073 or HGNC_11077 or HGNC_11078

775. L-homoserine via sodium symport
   L-homoserine [extracellular space] + sodium(1+) [extracellular space] => L-homoserine [cytoplasm] + sodium(1+) [cytoplasm]
   Genes: HGNC_11057 or HGNC_11060 or HGNC_11061

776. Amino Acid-Polyamine-Organocation (APC) TCDB:2.A.3.8.1
   L-homoserine [cytoplasm] + L-serine [extracellular space] <=> L-homoserine [extracellular space] + L-serine [cytoplasm]
   Genes: HGNC_11063

777. Amino Acid-Polyamine-Organocation (APC) TCDB:2.A.3.8.1
   L-homoserine [cytoplasm] + L-methionine [extracellular space] <=> L-homoserine [extracellular space] + L-methionine [cytoplasm]
   Genes: HGNC_11063

778. Amino Acid-Polyamine-Organocation (APC) TCDB:2.A.3.8.1
   L-homoserine [cytoplasm] + L-tryptophan [extracellular space] <=> L-homoserine [extracellular space] + L-tryptophan [cytoplasm]
   Genes: HGNC_11063 and HGNC_11026

779. Amino Acid-Polyamine-Organocation (APC) TCDB:2.A.3.8.1
   L-homoserine [cytoplasm] + L-phenylalanine [extracellular space] <=> L-homoserine [extracellular space] + L-phenylalanine [cytoplasm]
   Genes: HGNC_11063 and HGNC_11026

780. Amino Acid-Polyamine-Organocation (APC) TCDB:2.A.3.8.1
   L-homoserine [cytoplasm] + L-tyrosine [extracellular space] <=> L-homoserine [extracellular space] + L-tyrosine [cytoplasm]
   Genes: HGNC_11063

781. Amino Acid-Polyamine-Organocation (APC) TCDB:2.A.3.8.1
   L-homoserine [cytoplasm] + L-leucine [extracellular space] <=> L-homoserine [extracellular space] + L-leucine [cytoplasm]
   Genes: HGNC_11063

782. Amino Acid-Polyamine-Organocation (APC) TCDB:2.A.3.8.1
   L-homoserine [cytoplasm] + L-proline [extracellular space] <=> L-homoserine [extracellular space] + L-proline [cytoplasm]
   Genes: HGNC_11063

783. Amino Acid-Polyamine-Organocation (APC) TCDB:2.A.3.8.1
   L-homoserine [cytoplasm] + L-valine [extracellular space] <=> L-homoserine [extracellular space] + L-valine [cytoplasm]
   Genes: HGNC_11063

784. Amino Acid-Polyamine-Organocation (APC) TCDB:2.A.3.8.1
   L-homoserine [cytoplasm] + L-threonine [extracellular space] <=> L-homoserine [extracellular space] + L-threonine [cytoplasm]
   Genes: HGNC_11063

785. Amino Acid-Polyamine-Organocation (APC) TCDB:2.A.3.8.1
   L-homoserine [extracellular space] + L-isoleucine [cytoplasm] <=> L-homoserine [cytoplasm] + L-isoleucine [extracellular space]
   Genes: HGNC_11063

786. Y+LAT2 Utilized transport
   L-homoserine [cytoplasm] + sodium(1+) [extracellular space] + L-serine [extracellular space] => L-homoserine [extracellular space] + sodium(1+) [cytoplasm] + L-serine [cytoplasm]
   Genes: HGNC_11064

787. Y+LAT2 Utilized transport
   L-homoserine [extracellular space] + sodium(1+) [extracellular space] + L-serine [cytoplasm] => L-homoserine [cytoplasm] + sodium(1+) [cytoplasm] + L-serine [extracellular space]
   Genes: HGNC_11064

788. Y+LAT2 Utilized transport
   L-homoserine [cytoplasm] + L-methionine [extracellular space] + sodium(1+) [extracellular space] => L-homoserine [extracellular space] + L-methionine [cytoplasm] + sodium(1+) [cytoplasm]
   Genes: HGNC_11064

789. Y+LAT2 Utilized transport
   L-homoserine [extracellular space] + L-methionine [cytoplasm] + sodium(1+) [extracellular space] => L-homoserine [cytoplasm] + L-methionine [extracellular space] + sodium(1+) [cytoplasm]
   Genes: HGNC_11064

790. Y+LAT2 Utilized transport
   L-homoserine [cytoplasm] + sodium(1+) [extracellular space] + L-tryptophan [extracellular space] => L-homoserine [extracellular space] + sodium(1+) [cytoplasm] + L-tryptophan [cytoplasm]
   Genes: HGNC_11064

791. Y+LAT2 Utilized transport
   L-homoserine [extracellular space] + sodium(1+) [extracellular space] + L-tryptophan [cytoplasm] => L-homoserine [cytoplasm] + sodium(1+) [cytoplasm] + L-tryptophan [extracellular space]
   Genes: HGNC_11064

792. Y+LAT2 Utilized transport
   L-homoserine [cytoplasm] + sodium(1+) [extracellular space] + L-phenylalanine [extracellular space] => L-homoserine [extracellular space] + sodium(1+) [cytoplasm] + L-phenylalanine [cytoplasm]
   Genes: HGNC_11064

793. Y+LAT2 Utilized transport
   L-homoserine [extracellular space] + sodium(1+) [extracellular space] + L-phenylalanine [cytoplasm] => L-homoserine [cytoplasm] + sodium(1+) [cytoplasm] + L-phenylalanine [extracellular space]
   Genes: HGNC_11064

794. Y+LAT2 Utilized transport
   L-homoserine [cytoplasm] + sodium(1+) [extracellular space] + L-tyrosine [extracellular space] => L-homoserine [extracellular space] + sodium(1+) [cytoplasm] + L-tyrosine [cytoplasm]
   Genes: HGNC_11064

795. Y+LAT2 Utilized transport
   L-homoserine [extracellular space] + sodium(1+) [extracellular space] + L-tyrosine [cytoplasm] => L-homoserine [cytoplasm] + sodium(1+) [cytoplasm] + L-tyrosine [extracellular space]
   Genes: HGNC_11064

796. Y+LAT2 Utilized transport
   L-homoserine [cytoplasm] + L-leucine [extracellular space] + sodium(1+) [extracellular space] => L-homoserine [extracellular space] + L-leucine [cytoplasm] + sodium(1+) [cytoplasm]
   Genes: HGNC_11064

797. Y+LAT2 Utilized transport
   L-homoserine [extracellular space] + L-leucine [cytoplasm] + sodium(1+) [extracellular space] => L-homoserine [cytoplasm] + L-leucine [extracellular space] + sodium(1+) [cytoplasm]
   Genes: HGNC_11064

798. Y+LAT2 Utilized transport
   L-homoserine [cytoplasm] + sodium(1+) [extracellular space] + L-proline [extracellular space] => L-homoserine [extracellular space] + sodium(1+) [cytoplasm] + L-proline [cytoplasm]
   Genes: HGNC_11064

799. Y+LAT2 Utilized transport
   L-homoserine [extracellular space] + sodium(1+) [extracellular space] + L-proline [cytoplasm] => L-homoserine [cytoplasm] + sodium(1+) [cytoplasm] + L-proline [extracellular space]
   Genes: HGNC_11064

800. Y+LAT2 Utilized transport
   L-homoserine [cytoplasm] + sodium(1+) [extracellular space] + L-valine [extracellular space] => L-homoserine [extracellular space] + sodium(1+) [cytoplasm] + L-valine [cytoplasm]
   Genes: HGNC_11064

801. Y+LAT2 Utilized transport
   L-homoserine [extracellular space] + sodium(1+) [extracellular space] + L-valine [cytoplasm] => L-homoserine [cytoplasm] + sodium(1+) [cytoplasm] + L-valine [extracellular space]
   Genes: HGNC_11064

802. Y+LAT2 Utilized transport
   L-homoserine [cytoplasm] + sodium(1+) [extracellular space] + L-threonine [extracellular space] => L-homoserine [extracellular space] + sodium(1+) [cytoplasm] + L-threonine [cytoplasm]
   Genes: HGNC_11064

803. Y+LAT2 Utilized transport
   L-homoserine [extracellular space] + sodium(1+) [extracellular space] + L-threonine [cytoplasm] => L-homoserine [cytoplasm] + sodium(1+) [cytoplasm] + L-threonine [extracellular space]
   Genes: HGNC_11064

804. Y+LAT2 Utilized transport
   L-homoserine [cytoplasm] + L-isoleucine [extracellular space] + sodium(1+) [extracellular space] => L-homoserine [extracellular space] + L-isoleucine [cytoplasm] + sodium(1+) [cytoplasm]
   Genes: HGNC_11064

805. Y+LAT2 Utilized transport
   L-homoserine [extracellular space] + L-isoleucine [cytoplasm] + sodium(1+) [extracellular space] => L-homoserine [cytoplasm] + L-isoleucine [extracellular space] + sodium(1+) [cytoplasm]
   Genes: HGNC_11064

806. Amino Acid-Polyamine-Organocation (APC) TCDB:2.A.3.8.15
   L-homoserine [cytoplasm] + L-lysinium(1+) [extracellular space] => L-homoserine [extracellular space] + L-lysinium(1+) [cytoplasm]
   Genes: HGNC_11067

807. Y+LAT2 Utilized transport
   L-homoserine [extracellular space] + L-lysinium(1+) [cytoplasm] + sodium(1+) [extracellular space] => L-homoserine [cytoplasm] + L-lysinium(1+) [extracellular space] + sodium(1+) [cytoplasm]
   Genes: HGNC_11064

808. Amino Acid-Polyamine-Organocation (APC) TCDB:2.A.3.8.15
   L-homoserine [cytoplasm] + ornithine [extracellular space] => L-homoserine [extracellular space] + ornithine [cytoplasm]
   Genes: HGNC_11067

809. Y+LAT2 Utilized transport
   L-homoserine [extracellular space] + sodium(1+) [extracellular space] + ornithine [cytoplasm] => L-homoserine [cytoplasm] + sodium(1+) [cytoplasm] + ornithine [extracellular space]
   Genes: HGNC_11064

810. Amino Acid-Polyamine-Organocation (APC) TCDB:2.A.3.8.15
   L-histidine [extracellular space] + L-homoserine [cytoplasm] => L-histidine [cytoplasm] + L-homoserine [extracellular space]
   Genes: HGNC_11067

811. Y+LAT2 Utilized transport
   glycine [extracellular space] + L-histidine [cytoplasm] + sodium(1+) [extracellular space] => glycine [cytoplasm] + L-histidine [extracellular space] + sodium(1+) [cytoplasm]
   Genes: HGNC_11064

812. Amino Acid-Polyamine-Organocation (APC) TCDB:2.A.3.8.15
   L-histidine [extracellular space] + L-serine [cytoplasm] => L-histidine [cytoplasm] + L-serine [extracellular space]
   Genes: HGNC_11067

813. Y+LAT2 Utilized transport
   L-histidine [cytoplasm] + sodium(1+) [extracellular space] + L-serine [extracellular space] => L-histidine [extracellular space] + sodium(1+) [cytoplasm] + L-serine [cytoplasm]
   Genes: HGNC_11064

814. Amino Acid-Polyamine-Organocation (APC) TCDB:2.A.3.8.15
   L-histidine [extracellular space] + L-methionine [cytoplasm] => L-histidine [cytoplasm] + L-methionine [extracellular space]
   Genes: HGNC_11067

815. Y+LAT2 Utilized transport
   L-histidine [cytoplasm] + L-methionine [extracellular space] + sodium(1+) [extracellular space] => L-histidine [extracellular space] + L-methionine [cytoplasm] + sodium(1+) [cytoplasm]
   Genes: HGNC_11064

816. Amino Acid-Polyamine-Organocation (APC) TCDB:2.A.3.8.15
   L-histidine [extracellular space] + L-tryptophan [cytoplasm] => L-histidine [cytoplasm] + L-tryptophan [extracellular space]
   Genes: HGNC_11067

817. Y+LAT2 Utilized transport
   L-histidine [cytoplasm] + sodium(1+) [extracellular space] + L-tryptophan [extracellular space] => L-histidine [extracellular space] + sodium(1+) [cytoplasm] + L-tryptophan [cytoplasm]
   Genes: HGNC_11064

818. Amino Acid-Polyamine-Organocation (APC) TCDB:2.A.3.8.15
   L-histidine [extracellular space] + L-phenylalanine [cytoplasm] => L-histidine [cytoplasm] + L-phenylalanine [extracellular space]
   Genes: HGNC_11067

819. Y+LAT2 Utilized transport
   L-histidine [cytoplasm] + sodium(1+) [extracellular space] + L-phenylalanine [extracellular space] => L-histidine [extracellular space] + sodium(1+) [cytoplasm] + L-phenylalanine [cytoplasm]
   Genes: HGNC_11064

820. Amino Acid-Polyamine-Organocation (APC) TCDB:2.A.3.8.15
   L-histidine [extracellular space] + L-tyrosine [cytoplasm] => L-histidine [cytoplasm] + L-tyrosine [extracellular space]
   Genes: HGNC_11067

821. Y+LAT2 Utilized transport
   L-histidine [cytoplasm] + sodium(1+) [extracellular space] + L-tyrosine [extracellular space] => L-histidine [extracellular space] + sodium(1+) [cytoplasm] + L-tyrosine [cytoplasm]
   Genes: HGNC_11064

822. Amino Acid-Polyamine-Organocation (APC) TCDB:2.A.3.8.15
   L-histidine [extracellular space] + L-leucine [cytoplasm] => L-histidine [cytoplasm] + L-leucine [extracellular space]
   Genes: HGNC_11067

823. Y+LAT2 Utilized transport
   L-histidine [cytoplasm] + L-leucine [extracellular space] + sodium(1+) [extracellular space] => L-histidine [extracellular space] + L-leucine [cytoplasm] + sodium(1+) [cytoplasm]
   Genes: HGNC_11064

824. Amino Acid-Polyamine-Organocation (APC) TCDB:2.A.3.8.15
   L-histidine [extracellular space] + L-proline [cytoplasm] => L-histidine [cytoplasm] + L-proline [extracellular space]
   Genes: HGNC_11067

825. Y+LAT2 Utilized transport
   L-histidine [cytoplasm] + sodium(1+) [extracellular space] + L-proline [extracellular space] => L-histidine [extracellular space] + sodium(1+) [cytoplasm] + L-proline [cytoplasm]
   Genes: HGNC_11064

826. Amino Acid-Polyamine-Organocation (APC) TCDB:2.A.3.8.15
   L-histidine [extracellular space] + L-valine [cytoplasm] => L-histidine [cytoplasm] + L-valine [extracellular space]
   Genes: HGNC_11067

827. Y+LAT2 Utilized transport
   L-histidine [cytoplasm] + sodium(1+) [extracellular space] + L-valine [extracellular space] => L-histidine [extracellular space] + sodium(1+) [cytoplasm] + L-valine [cytoplasm]
   Genes: HGNC_11064

828. Amino Acid-Polyamine-Organocation (APC) TCDB:2.A.3.8.15
   L-histidine [extracellular space] + L-threonine [cytoplasm] => L-histidine [cytoplasm] + L-threonine [extracellular space]
   Genes: HGNC_11067

829. Y+LAT2 Utilized transport
   L-histidine [cytoplasm] + sodium(1+) [extracellular space] + L-threonine [extracellular space] => L-histidine [extracellular space] + sodium(1+) [cytoplasm] + L-threonine [cytoplasm]
   Genes: HGNC_11064

830. Amino Acid-Polyamine-Organocation (APC) TCDB:2.A.3.8.15
   L-histidine [extracellular space] + L-isoleucine [cytoplasm] => L-histidine [cytoplasm] + L-isoleucine [extracellular space]
   Genes: HGNC_11067

831. Y+LAT2 Utilized transport
   L-histidine [cytoplasm] + L-homoserine [extracellular space] + sodium(1+) [extracellular space] => L-histidine [extracellular space] + L-homoserine [cytoplasm] + sodium(1+) [cytoplasm]
   Genes: HGNC_11064

832. Major Facilitator(MFS) TCDB:2.A.1.44.1
   L-homoserine [extracellular space] <=> L-homoserine [cytoplasm]
   Genes: HGNC_9225

833. sodium/ammonium proton antiporter
   sodium(1+) [cytoplasm] + ammonium [extracellular space] <=> sodium(1+) [extracellular space] + ammonium [cytoplasm]
   Genes: HGNC_11071 or HGNC_11072 or HGNC_11073

834. L-lysine transport in via sodium symport
   L-lysinium(1+) [extracellular space] + sodium(1+) [extracellular space] => L-lysinium(1+) [cytoplasm] + sodium(1+) [cytoplasm]
   Genes: HGNC_10969 or HGNC_11047

835. Serine/Lysine Na-dependent exchange (Ser in)
   L-lysinium(1+) [cytoplasm] + sodium(1+) [extracellular space] + L-serine [extracellular space] => L-lysinium(1+) [extracellular space] + sodium(1+) [cytoplasm] + L-serine [cytoplasm]
   Genes: HGNC_11025 and HGNC_11065

836. Y+LAT2 Utilized transport
   L-lysinium(1+) [extracellular space] + ornithine [cytoplasm] <=> L-lysinium(1+) [cytoplasm] + ornithine [extracellular space]
   Genes: HGNC_11064

837. Y+LAT2 Utilized transport
   L-lysinium(1+) [cytoplasm] + L-methionine [extracellular space] + sodium(1+) [extracellular space] => L-lysinium(1+) [extracellular space] + L-methionine [cytoplasm] + sodium(1+) [cytoplasm]
   Genes: HGNC_11064

838. Amino Acid-Polyamine-Organocation (APC) TCDB:2.A.3.8.15
   L-lysinium(1+) [extracellular space] + L-serine [cytoplasm] => L-lysinium(1+) [cytoplasm] + L-serine [extracellular space]
   Genes: HGNC_11067

839. Y+LAT2 Utilized transport
   L-lysinium(1+) [cytoplasm] + sodium(1+) [extracellular space] + L-tryptophan [extracellular space] => L-lysinium(1+) [extracellular space] + sodium(1+) [cytoplasm] + L-tryptophan [cytoplasm]
   Genes: HGNC_11064